Pyridoxin (Vitamin B6) Biosynthesis in Helicobacter pylori J99
Subsystem of Helicobacter pylori J99 SEED model (ModelSEED/ProjectNotebooks), a genome-scale metabolic model of Helicobacter pylori J99. It holds 4 reactions and 5 genes.

- H2O + NAD + D-Erythrose4-phosphate ⇌ NADH + 2 H+ + 4-Phosphoerythronate in the cytosol. D-erythrose 4-phosphate:NAD+ oxidoreductase (EC 1.2.1.72), encoded by (peg.1261) or (peg.851).
- 1-deoxy-D-xylulose5-phosphate + 3-Amino-2-oxopropyl phosphate → 2 H2O + Phosphate + 2 H+ + Pyridoxine phosphate in the cytosol. pyridoxine 5'-phosphate synthase (EC 2.6.99.2), encoded by peg.1485.
- NAD + 4-(Phosphonooxy)-threonine ⇌ NADH + H+ + 2-Amino-3-oxo-4-phosphonooxybutyrate in the cytosol. NAD-dependent threonine 4-phosphate dehydrogenase (EC 1.1.1.262), encoded by peg.1486.
- 2-Oxoglutarate + 4-(Phosphonooxy)-threonine ⇌ L-Glutamate + 2-Oxo-3-hydroxy-4-phosphobutanoate in the cytosol. O-Phospho-4-hydroxy-L-threonine:2-oxoglutarate aminotransferase (EC 2.6.1.52), encoded by peg.669.